A KEGG organism pathway
Organism: Sinorhizobium meliloti BL225C (Prokaryotes > Bacteria > Alphaproteobacteria > Sinorhizobium)
Projected from a reference pathway through KEGG orthologs, so not all of it need apply to this organism.
Only part of this genome's gene assignments is listed here.

Interactions and regulation (reference wiring, genes placed by orthology)
  SinmeB_4087 [prtC]/SinmeB_5406 [prtC] inhibits LL-37.
  SinmeB_1963 [acrA] group (SinmeB_1963 [acrA], SinmeB_2288 [acrA], SinmeB_3297 [acrA], SinmeB_4306 [acrA], SinmeB_4901 [acrA], SinmeB_6070 [acrA], SinmeB_6608 [acrA]) binds SinmeB_1962 [acrB] group (SinmeB_1962 [acrB], SinmeB_2289 [acrB], SinmeB_3296 [acrB], SinmeB_4900 [acrB], SinmeB_6069 [acrB], SinmeB_6607 [acrB]).
  The complex of SinmeB_1963 [acrA] group + SinmeB_1962 [acrB] group binds SinmeB_1146 [tolC].

Genes
  SinmeB_4087: hemolysin-type calcium-binding region [K01406; EC 3.4.24.40]
  SinmeB_5406: Serralysin [K01406; EC 3.4.24.40]
  SinmeB_0956: N-acetylmuramoyl-L-alanine amidase [K01448; EC 3.5.1.28]
  SinmeB_1963: efflux transporter, RND family, MFP subunit [K03585]
  SinmeB_2288: efflux transporter, RND family, MFP subunit [K03585]
  SinmeB_3297: efflux transporter, RND family, MFP subunit [K03585]
  SinmeB_4306: efflux transporter, RND family, MFP subunit [K03585]
  SinmeB_4901: efflux transporter, RND family, MFP subunit [K03585]
  SinmeB_6070: efflux transporter, RND family, MFP subunit [K03585]
  SinmeB_6608: efflux transporter, RND family, MFP subunit [K03585]
  SinmeB_3788: protein of unknown function DUF1705 [K03760; EC 2.7.8.43]
  SinmeB_1146: type I secretion outer membrane protein, TolC family [K12340]
  SinmeB_1962: acriflavin resistance protein [K18138]
  SinmeB_2289: acriflavin resistance protein [K18138]
  SinmeB_3296: transporter, hydrophobe/amphiphile efflux-1 (HAE1) family [K18138]
  SinmeB_4900: transporter, hydrophobe/amphiphile efflux-1 (HAE1) family [K18138]
  SinmeB_6069: acriflavin resistance protein [K18138]
  SinmeB_6607: transporter, hydrophobe/amphiphile efflux-1 (HAE1) family [K18138]

Name of this pathway: Cationic antimicrobial peptide (CAMP) resistance - Sinorhizobium meliloti BL225C
KEGG pathway smq01503
Class: Human Diseases > Drug resistance: antimicrobial
